# De Novo Triacylglycerol Biosynthesis TG(22:0/18:1(9Z)/14:1(9Z)) (PW154931)

Organism: Bos taurus
Category: Metabolic
Propagated by homology from PW020575

## Description
A triglyceride (TG, triacylglycerol, TAG, or triacylglyceride) is an ester derived from glycerol and three fatty acids. Triglycerides are the main constituents of body fat in humans and other animals, as well as vegetable fat. They are also present in the blood to enable the bidirectional transference of adipose fat and blood glucose from the liver, and are a major component of human skin oils. (Wikipedia) De novo biosynthesis of triglycerides is also known as the phosphatidic acid pathway, and it is mainly associated with the liver and adipose tissue. All membrane-localized enzymes are coloured dark green in the image. First, dihydroxyacetone phosphate (or glycerone phosphate) from glycolysis is used by the cytosolic enzyme glycerol-3-phosphate dehydrogenase [NAD(+)] to synthesize sn-glycerol 3-phosphate. Second, the mitochondrial outer membrane enzyme glycerol-3-phosphate acyltransferase esterifies an acyl-group to the sn-1 position of sn-glycerol 3-phosphate to form 1-acyl-sn-glycerol 3-phosphate (lysophosphatidic acid or LPA). The next three steps are localized to the endoplasmic reticulum membrane. The enzyme 1-acyl-sn-glycerol-3-phosphate acyltransferase converts LPA into phosphatidic acid (1,2-diacyl-sn-glycerol 3-phosphate) by esterifying an acyl-group to the sn-2 position of the glycerol backbone. Next, magnesium-dependent phosphatidate phosphatase catalyzes the conversion of phosphatidic acid into diacylglycerol. Last, the enzyme diacylglycerol O-acyltransferase synthesizes triacylglycerol from diacylglycerol and a fatty acyl-CoA.

## Reactions among these elements
1. Dihydroxyacetone phosphate + NADH => Glycerol 3-phosphate + NAD; catalysed by Glycerol-3-phosphate dehydrogenase [NAD(+)], cytoplasmic (GPD1)
2. Docosanoyl-CoA + Glycerol 3-phosphate => Coenzyme A + LysoPA(22:0/0:0); catalysed by Glycerol-3-phosphate acyltransferase (GNPAT)
3. LysoPA(22:0/0:0) + Oleoyl-CoA => Coenzyme A + PA(22:0/18:1(9Z)); catalysed by 1-Acyl-sn-glycerol-3-phosphate acyltransferase
4. PA(22:0/18:1(9Z)) + Water => DG(22:0/18:1(9Z)/0:0) + Phosphate; catalysed by Phosphatidate phosphatase
5. DG(22:0/18:1(9Z)/0:0) + Myristoleoyl-CoA => TG(22:0/18:1(9Z)/14:1(9Z)) + Coenzyme A; catalysed by Diacylglycerol O-acyltransferase

## Proteins
Glycerol-3-phosphate dehydrogenase [NAD(+)], cytoplasmic (GPD1, Q5EA88)

## Metabolites
Coenzyme A; DG(22:0/18:1(9Z)/0:0); Dihydroxyacetone phosphate; Docosanoyl-CoA; Glycerol 3-phosphate; Hydrogen Ion; LysoPA(22:0/0:0); Myristoleoyl-CoA; NAD; NADH; Oleoyl-CoA; PA(22:0/18:1(9Z)); Phosphate; TG(22:0/18:1(9Z)/14:1(9Z)); Water